halo_metacycmodel_60 (Halo-GEM): L-glutamate degradation IV
Organism: an organism that the file does not name
4 reactions and 5 genes.

1. glutamate decarboxylase B;glutamate decarboxylase A (GLUTDECARBOX-RXN), EC 4.1.1.15
   L-glutamate + H+ => 4-aminobutanoate + CO2  (system)
   Genes: g1819

2. 4-aminobutyrate transaminase;gamma-aminobutyrate transaminase;4-aminobutyrate aminotransferase (GABATRANSAM-RXN), EC 2.6.1.19
   2-oxoglutarate + 4-aminobutanoate <=> L-glutamate + succinate semialdehyde  (system)
   Genes: g1461 or g1605

3. gamma aminobutyrate transaminase;gamma-aminobutyrate transaminase (pyruvate dependent) (RXN-6902), EC 2.6.1.96
   4-aminobutanoate + pyruvate <=> L-alanine + succinate semialdehyde  (system)
   Genes: g2840
   Evidence: PMID 12859897, 19264755, 19470656

4. succinate semialdehyde dehydrogenase, NAD+-dependent;succinate-semialdehyde dehydrogenase (NAD+) (SUCCINATE-SEMIALDEHYDE-DEHYDROGENASE-RXN), EC 1.2.1.24
   NAD+ + succinate semialdehyde + H2O => NADH + 2 H+ + succinate  (system)
   Genes: g0887

Genes: g1819, g1461, g1605, g2840, g0887